Published model iMB745: Tetrahydrobiopterin
Organism: Methanosarcina acetivorans C2A
1 reaction and 1 gene.
The model file names no subsystems; reactions are grouped by the subsystem or pathway that their identifiers have in BiGG, VMH, KEGG or MetaCyc, so a group may be only a fragment of its pathway.

1. 6-pyruvoyltetrahydropterin synthase, EC 4.2.3.12
   ahdt => 6pthp + pppi  (cytoplasm)
   Genes: queD or queD